One subsystem of AGORA2 Salmonella enterica subsp enterica serovar Enteritidis str 77 2659, a genome-scale metabolic model of Salmonella enterica subsp enterica serovar Enteritidis str 77 2659, version 2.01: 9 reactions and 8 genes.

1. Ferrochelatase, Cytosol
   Fe2+ + Protoporphyrin => 2 H+ + Protoheme  (cytosol)
   Genes: SEEE2659_RS44755
   MetaNetX MNXR70157

2. Heme O synthase, EC 2.5.1.-
   Farnesyl diphosphate + H2O + Protoheme => Heme O + Diphosphate  (cytosol)
   Genes: SEEE2659_RS44990
   MetaNetX MNXR83103

3. glutamate-1-semialdehyde aminotransferase, EC 5.4.3.8
   L-Glutamate 1-semialdehyde <=> 5-Amino-4-oxopentanoate  (cytosol)
   Genes: SEEE2659_RS34075
   MetaNetX MNXR2422

4. Porphobilinogen Synthase, EC 4.2.1.24
   2 5-Amino-4-oxopentanoate => 2 H2O + H+ + Porphobilinogen  (cytosol)
   Genes: SEEE2659_RS45330
   Rhea 24067; KEGG R00036; MetaNetX MNXR103095

5. Hydroxymethylbilane Synthase, EC 2.5.1.61, 4.3.1.8
   H2O + 4 Porphobilinogen => Hydroxymethylbilane + 4 Ammonium  (cytosol)
   Genes: SEEE2659_RS37470
   Rhea 13188; KEGG R00084; MetaNetX MNXR100658

6. Uroporphyrinogen-Iii Synthase, EC 4.2.1.75
   Hydroxymethylbilane => H2O + Uroporphyrinogen III  (cytosol)
   Genes: SEEE2659_RS37465
   KEGG R03165; MetaNetX MNXR105139

7. Uroporphyrinogen Decarboxylase (Uroporphyrinogen Iii), EC 4.1.1.37
   4 H+ + Uroporphyrinogen III => 4 CO2 + Coproporphyrinogen III  (cytosol)
   Genes: SEEE2659_RS45865
   KEGG R03197; MetaNetX MNXR105140

8. Coproporphyrinogen Oxidase (O2 Required), EC 1.3.3.3
   Coproporphyrinogen III + 2 H+ + O2 => 2 CO2 + 2 H2O + Protoporphyrinogen IX  (cytosol)
   Genes: SEEE2659_RS25315
   Rhea 18260; KEGG R03220; MetaNetX MNXR96880

9. uroporphyrinogen decarboxylase (uroporphyrinogen I), EC 4.1.1.37
   UroporphyrinogenI + 4 H+ => 4 CO2 + Coproporphyrinogen I  (cytosol)
   Genes: SEEE2659_RS45865
   MetaNetX MNXR5289

Genes: SEEE2659_RS25315, SEEE2659_RS44755, SEEE2659_RS34075, SEEE2659_RS44990, SEEE2659_RS37470, SEEE2659_RS45330, SEEE2659_RS37465, SEEE2659_RS45865

Subsystem: Heme synthesis